One subsystem of Sphingomonas_sp._SKA58_SEED_model (yw595/SEED), a genome-scale metabolic model of Sphingomonas sp. SKA58: 3 reactions and 4 genes.
The model file names no subsystems; reactions are grouped by the subsystem or pathway that their identifiers have in BiGG, VMH, KEGG or MetaCyc, so a group may be only a fragment of its pathway.

1. UDPglucose 4-epimerase, EC 5.1.3.2
   UDP-glucose ⇌ UDP-galactose  (cytosol)
   Genes: (peg.1835) or (peg.1518)

2. ATP:2-dehydro-3-deoxy-galactonokinase, EC 2.7.1.178, 2.7.1.58
   ATP + 2-Dehydro-3-deoxy-D-galactonate ⇌ ADP + 2-Dehydro-3-deoxy-D-galactonate 6-phosphate  (cytosol)
   Genes: peg.3102

3. 2-Dehydro-3-deoxy-D-galactonate-6-phosphate, EC 4.1.2.21, 4.1.2.55
   2-Dehydro-3-deoxy-D-galactonate 6-phosphate ⇌ Pyruvate + Glyceraldehyde3-phosphate  (cytosol)
   Genes: peg.3101

Genes: peg.1835, peg.1518, peg.3101, peg.3102

Subsystem: Galactose metabolism